output (mishakula-group/BioEMMA_article): L-lysine degradation IV
Organism: an organism or community that the file does not name
3 reactions and 14 genes.

1. succinyl-CoA:3-hydroxy-3-methylglutarate CoA-transferase (rxn01503_c0), EC 2.8.3.13
   Succinyl-CoA + Meglutol <=> Succinate + HMG-CoA  (cytosol)
   Genes: GJPNBCKF_01097
   KEGG R02084; MetaNetX MNXR107306

2. 5-Aminopentanoate:2-oxoglutarate aminotransferase (rxn01631_c0), EC 2.6.1.48
   2-Oxoglutarate + 5-Aminopentanoate <=> L-Glutamate + 5-Oxopentanoate  (cytosol)
   Genes: GJPNBCKF_00240 or GJPNBCKF_00716 or GJPNBCKF_02691 or GJPNBCKF_02935
   KEGG R02274; MetaNetX MNXR95904

3. glutarate-semialdehyde:NAD+ oxidoreductase (rxn01729_c0), EC 1.2.1.20
   H2O + NAD + 5-Oxopentanoate <=> 2 H+ + NADH + Glutarate  (cytosol)
   Genes: GJPNBCKF_00242 or GJPNBCKF_00715 or GJPNBCKF_02933 or GJPNBCKF_03039 or GJPNBCKF_03333 or GJPNBCKF_03409 or GJPNBCKF_03979 or GJPNBCKF_04011 or GJPNBCKF_04182
   KEGG R02401; MetaNetX MNXR102248

Genes: GJPNBCKF_01097, GJPNBCKF_00240, GJPNBCKF_00716, GJPNBCKF_02691, GJPNBCKF_02935, GJPNBCKF_00242, GJPNBCKF_00715, GJPNBCKF_02933, GJPNBCKF_03039, GJPNBCKF_03333, GJPNBCKF_03409, GJPNBCKF_03979, GJPNBCKF_04011, GJPNBCKF_04182